Organism: Homo sapiens
Category: Metabolic

## Reactions and transport
1. NADH + Dihydroxyacetone phosphate + Hydrogen Ion => NAD + Glycerol 3-phosphate; catalyst: Glycerol-3-phosphate dehydrogenase [NAD(+)], cytoplasmic (GPD1)
2. Tetradecanoyl-CoA + Glycerol 3-phosphate => Coenzyme A + LPA(14:0/0:0); catalyst: Glycerol-3-phosphate acyltransferase 1, mitochondrial (GPAM)
3. Gondoyl-CoA + LPA(14:0/0:0) => Coenzyme A + PA(14:0/20:1(11Z)); catalyst: 1-acyl-sn-glycerol-3-phosphate acyltransferase alpha (AGPAT1)
4. Water + PA(14:0/20:1(11Z)) => DG(14:0/20:1(11Z)/0:0) + Phosphate; catalyst: Phosphatidate phosphatase LPIN1 (LPIN1)
5. Osbondoyl-CoA + DG(14:0/20:1(11Z)/0:0) => Coenzyme A + TG(14:0/20:1(11Z)/22:5(4Z,7Z,10Z,13Z,16Z)); catalyst: Diacylglycerol O-acyltransferase 1 (DGAT1)

## Linked pathways
Glycolysis via Dihydroxyacetone phosphate

## Proteins
Glycerol-3-phosphate acyltransferase 1, mitochondrial (GPAM, Q9HCL2); Glycerol-3-phosphate dehydrogenase [NAD(+)], cytoplasmic (GPD1, P21695); 1-acyl-sn-glycerol-3-phosphate acyltransferase alpha (AGPAT1, Q99943); Diacylglycerol O-acyltransferase 1 (DGAT1, O75907); Phosphatidate phosphatase LPIN1 (LPIN1, Q14693)

## Metabolites
Coenzyme A; DG(14:0/20:1(11Z)/0:0); Dihydroxyacetone phosphate; Glycerol 3-phosphate; Gondoyl-CoA; Hydrogen Ion; LPA(14:0/0:0); NAD; NADH; Osbondoyl-CoA; PA(14:0/20:1(11Z)); Phosphate; TG(14:0/20:1(11Z)/22:5(4Z,7Z,10Z,13Z,16Z)); Tetradecanoyl-CoA; Water

## Summary
A triglyceride (TG, triacylglycerol, TAG, or triacylglyceride) is an ester derived from glycerol and three fatty acids. Triglycerides are the main constituents of body fat in humans and other animals, as well as vegetable fat. They are also present in the blood to enable the bidirectional transference of adipose fat and blood glucose from the liver, and are a major component of human skin oils. (Wikipedia) De novo biosynthesis of triglycerides is also known as the phosphatidic acid pathway, and it is mainly associated with the liver and adipose tissue. All membrane-localized enzymes are coloured dark green in the image. First, dihydroxyacetone phosphate (or glycerone phosphate) from glycolysis is used by the cytosolic enzyme glycerol-3-phosphate dehydrogenase [NAD(+)] to synthesize sn-glycerol 3-phosphate. Second, the mitochondrial outer membrane enzyme glycerol-3-phosphate acyltransferase esterifies an acyl-group to the sn-1 position of sn-glycerol 3-phosphate to form 1-acyl-sn-glycerol 3-phosphate (lysophosphatidic acid or LPA). The next three steps are localized to the endoplasmic reticulum membrane. The enzyme 1-acyl-sn-glycerol-3-phosphate acyltransferase converts LPA into phosphatidic acid (1,2-diacyl-sn-glycerol 3-phosphate) by esterifying an acyl-group to the sn-2 position of the glycerol backbone. Next, magnesium-dependent phosphatidate phosphatase catalyzes the conversion of phosphatidic acid into diacylglycerol. Last, the enzyme diacylglycerol O-acyltransferase synthesizes triacylglycerol from diacylglycerol and a fatty acyl-CoA.

## References
PMID 18238778, PMID 21873652, PMID 16214399, PMID 8944226, PMID 24549054, PMID 7772607, PMID 14702039, PMID 17974005

Pathway: De Novo Triacylglycerol Biosynthesis TG(14:0/20:1(11Z)/22:5(4Z,7Z,10Z,13Z,16Z)) (SMP0016511, PW017386)